Lactobacillus plantarum strain RI-189 (Tjmoutinho/Lactobacillus), a genome-scale metabolic model of Lactiplantibacillus plantarum: subsystems with one or two reactions
The model file names no subsystems; reactions are grouped by the subsystem or pathway that their identifiers have in BiGG, VMH, KEGG or MetaCyc, so a group may be only a fragment of its pathway.

Biosynthesis of siderophore group nonribosomal peptides
- H2O + Isochorismate → Pyruvate + 2,3-Dihydroxy-2,3-dihydrobenzoate in the cytosol. Isochorismate pyruvate-hydrolase (EC 3.3.2.1), encoded by 1590_._362_._peg_._1989.

Limonene and pinene degradation
- H2O + NAD + trans-2-Methyl-5-isopropylhexa-2,5-dienal ⇌ NADH + 2 H+ + trans-2-Methyl-5-isopropylhexa-2,5-dienoic acid in the cytosol. trans-2-Methyl-5-isopropylhexa-2,5-dienal dehydrogenase (EC 1.2.1.-), encoded by 1590_._362_._peg_._489.
- H2O + NAD + cis-2-Methyl-5-isopropylhexa-2,5-dienal ⇌ NADH + 2 H+ + cis-2-Methyl-5-isopropylhexa-2,5-dienoic acid in the cytosol. cis-2-Methyl-5-isopropylhexa-2,5-dienal dehydrogenase (EC 1.2.1.-), encoded by 1590_._362_._peg_._489.

S-adenosyl-L-methionine cycle I
- S-Ribosylhomocysteine → Homocysteine + 4-5-dihydroxy-2-3-pentanedione in the cytosol. S-ribosylhomocysteine lyase (EC 4.4.1.21), encoded by 1590_._362_._peg_._465.

superpathway of purines degradation in plants
- H2O + H+ + Guanosine ⇌ NH3 + Xanthosine in the cytosol. Guanosine aminohydrolase (EC 3.5.4.15), encoded by 1590_._362_._peg_._502.

homospermidine biosynthesis
- Putrescine + Spermidine ⇌ 1,3-Propanediamine + Homospermidine in the cytosol. Spermidine:putrescine 4-aminobutyltransferase (propane-1,3-diamine-forming) (EC 2.5.1.44, 2.5.1.45), encoded by 1590_._362_._peg_._693.

(aminomethyl)phosphonate degradation
- H2O + PPi → 2 Phosphate + H+ in the cytosol. diphosphate phosphohydrolase (EC 3.6.1.1), encoded by 1590_._362_._peg_._2424.

Tropane, piperidine and pyridine alkaloid biosynthesis
- 2 Putrescine ⇌ NH3 + Homospermidine in the cytosol. Putrescine:putrescine 4-aminobutyltransferase (ammonia-forming) (EC 2.5.1.44), encoded by 1590_._362_._peg_._693.

Ascorbate and aldarate metabolism
- D-Mucic acid → H2O + 5-Dehydro-4-deoxy-D-glucarate in the cytosol. galactarate hydro-lyase (5-dehydro-4-deoxy-D-glucarate-forming) (EC 4.2.1.42), encoded by 1590_._362_._peg_._1915.
- Phosphate + H+ + GDP-L-galactose ⇌ GDP + L-Galactose 1-phosphate in the cytosol. rxn07493 (EC 2.7.7.-, 2.7.7.69), encoded by 1590_._362_._peg_._2394.

Inositol phosphate metabolism
- H2O + Inositol 1-phosphate → Phosphate + L-Inositol in the cytosol. 1D-myo-Inositol 1-phosphate phosphohydrolase (EC 3.1.3.25), encoded by 1590_._362_._peg_._2762.
- H2O + Inositol 4-phosphate → Phosphate + L-Inositol in the cytosol. 1D-myo-Inositol 4-phosphate phosphohydrolase (EC 3.1.3.25), encoded by 1590_._362_._peg_._2762.

pyruvate fermentation to opines
- H2O + NAD + beta-Alanopine ⇌ NADH + Pyruvate + H+ + beta-Alanine in the cytosol. N-(D-1-carboxyethyl)-beta-alanine:NAD+ oxidoreductase (beta-alanine-forming) (EC 1.5.1.26), encoded by 1590_._362_._peg_._2398.

2-O-alpha-mannosyl-D-glycerate degradation
- H2O + 2(alpha-D-Mannosyl-6-phosphate)-D-glycerate ⇌ H+ + Glycerate + D-mannose-6-phosphate in the cytosol. 2-O-(6-phospho-alpha-D-mannosyl)-D-glycerate 6-phosphomannohydrolase (EC 3.2.1.170), encoded by 1590_._362_._peg_._1337.

L-proline biosynthesis II (from arginine)
- H2O + 2 H+ + Citrulline ⇌ CO2 + NH3 + Ornithine in the cytosol. L-Citrulline N5-carbamoyldihydrolase (EC 3.5.1.20), encoded by 1590_._362_._peg_._1321 or 1590_._362_._peg_._2025 or 1590_._362_._peg_._488.

poly(ribitol phosphate) wall teichoic acid biosynthesis I (B. subtilis)
- UDP-N-acetyl-D-mannosamine + Undecaprenyl diphospho N-acetyl-glucosamine ⇌ UDP + N-Acetyl-beta-D-mannosaminyl-1,4-N-acetyl-D- glucosaminyldiphosphoundecaprenol in the cytosol. UDP-N-acetyl-D-mannosamine:N-acetyl-beta-D-glucosaminyldiphosphoundecaprenol beta-1,4-N-acetylmannosaminyltransferase (EC 2.4.1.187), encoded by 1590_._362_._peg_._767.

Sphingolipid metabolism
- H2O + Sphingomyelin ⇌ H+ + Ceramide + Phosphocholine in the cytosol. Sphingomyelin cholinephosphohydrolase (EC 3.1.4.12), encoded by 1590_._362_._peg_._2056.
- CDPcholine + Sphingoid ⇌ CMP + H+ + Sphingosyl-phosphocholine in the cytosol. CDPcholine:sphingosine cholinephosphotransferase (EC 2.7.8.10), encoded by 1590_._362_._peg_._2437.

fructan biosynthesis
- 2 Sucrose ⇌ D-Glucose + 1F-beta-D-Fructosylsucrose in the cytosol. sucrose:sucrose 1'-beta-D-fructosyltransferase (EC 2.4.1.99), encoded by 1590_._362_._peg_._1455 or 1590_._362_._peg_._768.

glycerol degradation I
- Glycerol [cytosol] ⇌ Glycerol [extracellular]. glycerol transport in/out via diffusion reversible, encoded by 1590_._362_._peg_._1272 or 1590_._362_._peg_._1411 or 1590_._362_._peg_._4 or 1590_._362_._peg_._405.

citrate lyase activation
- ATP + Dephospho-CoA ⇌ Adenine + 2'-(5''-triphosphoribosyl)-3'-dephospho-CoA in the cytosol. ATP:3'-dephospho-CoA 5-triphosphoribosyltransferase (EC 2.4.2.52, 2.7.8.25), encoded by 1590_._362_._peg_._2692.

Clavulanic acid biosynthesis
- L-Arginine + Glyceraldehyde3-phosphate ⇌ Phosphate + H+ + L-N2-(2-Carboxyethyl)arginine in the cytosol. rxn03762 (EC 2.5.1.66), encoded by 1590_._362_._peg_._1116 or 1590_._362_._peg_._2852.

Synthesis and degradation of ketone bodies
- H2O + Acetyl-CoA + Acetoacetyl-CoA → CoA + H+ + HMG-CoA in the cytosol. acetyl-CoA:acetoacetyl-CoA C-acetyltransferase (thioester-hydrolysing, carboxymethyl-forming) (EC 2.3.3.10, 4.1.3.5), encoded by 1590_._362_._peg_._2233.

Arachidonic acid metabolism
- 2 GSH + 15(S)-HPETE ⇌ H2O + Oxidized glutathione + 15(S)-HETE in the cytosol. Glutathione: 15-HPETE oxidoreductase (EC 1.11.1.9), encoded by 1590_._362_._peg_._312.
- 2 GSH + 5(S)-HPETE ⇌ H2O + Oxidized glutathione + 5-HETE in the cytosol. Glutathione: 5-HPETE oxidoreductase (EC 1.11.1.9), encoded by 1590_._362_._peg_._312.

Ether lipid metabolism
- CMP + 2 H+ + Plasmenylethanolamine ⇌ CDPethanolamine + 1-Alkenyl-2-acylglycerol in the cytosol. rxn07261 (EC 2.7.8.1), encoded by 1590_._362_._peg_._2802.
- CDPethanolamine + 1-Alkyl-2-acylglycerol ⇌ CMP + 2 H+ + 1-Alkyl-2-acylglycerophosphoethanolamine in the cytosol. CDPethanolamine:1-alkyl-2-acylglycerol ethanolaminephosphotransferase (EC 2.7.8.1), encoded by 1590_._362_._peg_._2802.

Lipoic acid metabolism
- ATP + Lipoate ⇌ PPi + Lipoyl-AMP in the cytosol. ATP:lipoate adenylyltransferase (EC 2.7.7.63), encoded by 1590_._362_._peg_._1489 or 1590_._362_._peg_._700.

succinoglycan biosynthesis
- UDP-galactose + Undecaprenylphosphate ⇌ UMP + alpha-D-Galactosyl-diphosphoundecaprenol in the cytosol. UDP galactose:undecaprenyl-phosphate galactose phosphotransferase (EC 2.7.8.6), encoded by 1590_._362_._peg_._1920.

Polycyclic aromatic hydrocarbon degradation
- H2O + NAD + 1-Hydroxy-2-naphthaldehyde ⇌ NADH + 2 H+ + 1-Hydroxy-2-naphthoate in the cytosol. rxn03921 (EC 1.2.1.-), encoded by 1590_._362_._peg_._489.
- H2O + NAD + o-Formylbenzoic acid ⇌ NADH + 2 H+ + Phthalate in the cytosol. 2-formylbenzoate:NAD+ oxidoreductase (EC 1.2.1.78), encoded by 1590_._362_._peg_._489.

Chloroalkane and chloroalkene degradation
- NAD + trans-3-Chloro-2-propene-1-ol ⇌ NADH + H+ + 3-Chloroallyl aldehyde in the cytosol. trans-3-Chloro-2-propene-1-ol:NAD+ oxidoreductase (EC 1.1.1.1), encoded by 1590_._362_._peg_._1684 or 1590_._362_._peg_._1874 or 1590_._362_._peg_._1984 or 1590_._362_._peg_._219 or 1590_._362_._peg_._2697.
- NAD + cis-3-Chloro-2-propene-1-ol ⇌ NADH + H+ + cis-3-Chloroallyl aldehyde in the cytosol. cis-3-Chloro-2-propene-1-ol:NAD+ oxidoreductase (EC 1.1.1.1), encoded by 1590_._362_._peg_._1684 or 1590_._362_._peg_._1874 or 1590_._362_._peg_._1984 or 1590_._362_._peg_._219 or 1590_._362_._peg_._2697.

Flavone and flavonol biosynthesis
- S-Adenosyl-L-methionine + Apigenin ⇌ S-Adenosyl-homocysteine + H+ + Acacetin in the cytosol. S-Adenosyl-L-methionine:5,7,4'-trihydroxyflavone 4'-O-methyltransferase (EC 2.1.1.75), encoded by 1590_._362_._peg_._1013 or 1590_._362_._peg_._945.

Butanoate metabolism
- ACTN ⇌ (S)-Acetoin in the cytosol. (R)-Acetoin racemase (EC 5.1.2.4), encoded by 1590_._362_._peg_._1317 or 1590_._362_._peg_._1544.

rubber biosynthesis
- Isopentenyldiphosphate + Farnesyldiphosphate → PPi + H+ + trans,trans,cis-Geranylgeranyl diphosphate in the cytosol. Farnesyl diphosphate:Isopentenyl diphosphate farnesyl cistransferase (EC 2.5.1.-), encoded by 1590_._362_._peg_._2247.

Nitrogen metabolism
- H2O + NADP + Nitrite ⇌ NADPH + H+ + Nitrate in the cytosol. nitrite:NADP+ oxidoreductase (EC 1.7.1.2, 1.7.1.3), encoded by 1590_._362_._peg_._3018.

sophoraflavanone G biosynthesis
- DMAPP + Leachianone G ⇌ PPi + H+ + Sophoraflavanone G in the cytosol. dimethylallyl-diphosphate:leachianone-G 2''-dimethylallyltransferase (EC 2.5.1.71), encoded by 1590_._362_._peg_._1583.

galactitol degradation
- NAD + Galactitol 1-phosphate ⇌ NADH + L-Tagatose 6-phosphate in the cytosol. galactitol-1-phosphate:NAD+ oxidoreductase (EC 1.1.1.251), encoded by 1590_._362_._peg_._1311.

Fatty Acid Degradation
- NAD + 1-Alcohol ⇌ NADH + H+ + RCHO in the cytosol. primary_alcohol:NAD+ oxidoreductase (EC 1.1.1.1, 1.1.1.71), encoded by 1590_._362_._peg_._1684 or 1590_._362_._peg_._1874 or 1590_._362_._peg_._1984 or 1590_._362_._peg_._219 or 1590_._362_._peg_._2697.
- 2 Acetyl-CoA → CoA + Acetoacetyl-CoA in the cytosol. Acetyl-CoA:acetyl-CoA C-acetyltransferase (EC 2.3.1.9), no gene assigned.

heterolactic fermentation
- NAD + 6-Phospho-D-gluconate ⇌ NADH + CO2 + D-Ribulose5-phosphate in the cytosol. rxn11040 (EC 1.1.1.343, 1.1.1.44), encoded by 1590_._362_._peg_._1937 or 1590_._362_._peg_._2906.

ATP biosynthesis
- ADP [cytosol] + Phosphate [cytosol] + 4 H+ [extracellular] ⇌ H2O [cytosol] + ATP [cytosol] + 3 H+ [cytosol]. F(1)-ATPase (EC 3.6.3.14, 7.1.2.2), encoded by 1590_._362_._peg_._1112 and 1590_._362_._peg_._1113 and 1590_._362_._peg_._1114 and 1590_._362_._peg_._1115.

D-Alanine metabolism
- L-Alanine ⇌ D-Alanine in the cytosol. alanine racemase (EC 5.1.1.1), encoded by 1590_._362_._peg_._2863 or 1590_._362_._peg_._2922.
- ATP + 2 D-Alanine → ADP + Phosphate + H+ + Ala-Ala in the cytosol. D-AlanineD-Alanine ligase (ADP-forming) (EC 6.3.2.4), no gene assigned.

Citrate cycle (TCA cycle)
- L-Malate ⇌ H2O + Fumarate in the cytosol. (S)-malate hydro-lyase (fumarate-forming) (EC 4.2.1.2), encoded by 1590_._362_._peg_._524.

Lipopolysaccharide biosynthesis
- CTP + KDO → PPi + H+ + CMP-KDO in the cytosol. CTP:3-deoxy-D-manno-octulosonate cytidylyltransferase (EC 2.7.7.38), encoded by 1590_._362_._peg_._2248.

superpathway of methylglyoxal degradation
- D-Lactate + Ubiquinone-8 → Pyruvate + Ubiquinol-8 in the cytosol. D-lactate dehydrogenase (EC 1.1.-.-, 1.1.2.4, 1.1.5.-), encoded by 1590_._362_._peg_._1756 or 1590_._362_._peg_._2241.

aerobic respiration I (cytochrome c)
- NADH + H+ + Ubiquinone-8 → NAD + Ubiquinol-8 in the cytosol. dihydronicotinamide adenine dinucleotide-coenzyme Q reductase (EC 1.6.5.2, 1.6.5.3, 1.6.5.9), encoded by 1590_._362_._peg_._233.

dibenzothiophene desulfurization
- H2O + 2'-Hydroxybiphenyl-2-sulfinate ⇌ Sulfite + 2-Biphenylol in the cytosol. 2'-hydroxybiphenyl-2-sulfinate sulfohydrolase (EC 3.13.1.3), encoded by 1590_._362_._peg_._336 or 1590_._362_._peg_._339 or 1590_._362_._peg_._355.

Carotenoid biosynthesis
- Violaxanthin ⇌ Neoxanthin in the cytosol. violaxanthin-neoxanthin isomerase (epoxide-opening) (EC 5.3.99.9), encoded by 1590_._362_._peg_._792 or 1590_._362_._peg_._949.
- 9'-cis-Neoxanthin ⇌ 9-cis-Violaxanthin in the cytosol. violaxanthin-neoxanthin isomerase (epoxide-opening) (EC 5.3.99.9), encoded by 1590_._362_._peg_._792 or 1590_._362_._peg_._949.

Cyanoamino acid metabolism
- (Z)-Phenylacetaldehyde oxime ⇌ H2O + Benzyl cyanide in the cytosol. (Z)-phenylacetaldehyde-oxime hydro-lyase (EC 4.99.1.7), encoded by 1590_._362_._peg_._2863.

ophiobolin F biosynthesis
- Isopentenyldiphosphate + Geranylgeranyl diphosphate → PPi + H+ + pendp in the cytosol. geranylgeranyl-diphosphate:isopentenyl-diphosphate transtransferase (EC 2.5.1.81), encoded by (1590_._362_._peg_._1236 or 1590_._362_._peg_._563) or 1590_._362_._peg_._562.

Metabolism of xenobiotics by cytochrome P450
- NADH + H+ + Chloral hydrate ⇌ H2O + NAD + Trichloroethanol in the cytosol. Trichloroethanol:NAD+ oxidoreductase (EC 1.1.1.1), encoded by 1590_._362_._peg_._1684 or 1590_._362_._peg_._1874 or 1590_._362_._peg_._1984 or 1590_._362_._peg_._219 or 1590_._362_._peg_._2697.

Glycosphingolipid biosynthesis - ganglio series
- CMP-N-acetylneuraminate + GM3 ⇌ CMP + H+ + GD3 in the cytosol. CMP-N-acetylneuraminate:alpha-N-acetylneuraminyl-2,3-beta-D-galactoside alpha-2,8-N-acetylneuraminyltransferase (EC 2.4.99.8), encoded by 1590_._362_._peg_._1562.

Benzoate degradation
- H+ + 4-Carboxymuconolactone → CO2 + 3-oxoadipate-enol-lactone in the cytosol. 4-Carboxymuconolactone carboxy-lyase (EC 4.1.1.44), encoded by 1590_._362_._peg_._1665 or 1590_._362_._peg_._971.
- H2O + NAD + CO2 + Quinol → NADH + O2 + 2 H+ + 4-Hydroxybenzoate in the cytosol. 4-hydroxybenzoate,NADH:oxygen oxidoreductase (1-hydroxylating, decarboxylating) (EC 1.14.13.64), no gene assigned.

L-methionine salvage from L-homocysteine
- Homocysteine + S-Methyl-L-methionine ⇌ 2 L-Methionine + H+ in the cytosol. S-methylmethionine homocysteine transmethylase (EC 2.1.1.10), encoded by 1590_._362_._peg_._202.

Zeatin biosynthesis
- ATP + DMAPP ⇌ PPi + H+ + Isopentenyl-ATP in the cytosol. 2-Isopentenyl-diphosphate:ATP delta2-isopentenyltransferase (EC 2.5.1.-, 2.5.1.112), encoded by 1590_._362_._peg_._3038.
- ADP + DMAPP ⇌ PPi + H+ + Isopentenyl-ADP in the cytosol. 2-Isopentenyl-diphosphate:ADP delta2-isopentenyltransferase (EC 2.5.1.-, 2.5.1.112), encoded by 1590_._362_._peg_._3038.

L-lysine biosynthesis V
- NADPH + H+ + N2-Acetyl-L-aminoadipyl-delta-phosphate → NADP + Phosphate + N2-Acetyl-L-aminoadipate semialdehyde in the cytosol. rxn04658 (EC 1.2.1.-), encoded by 1590_._362_._peg_._489.

Sesquiterpenoid and triterpenoid biosynthesis
- Farnesyldiphosphate ⇌ PPi + H+ + alpha-Farnesene in the cytosol. (2E,6E)-farnesyl-diphosphate lyase [(3E,6E)-alpha-farnesene-forming] (EC 4.2.3.46), encoded by 1590_._362_._peg_._2261.

Drug metabolism - other enzymes
- PRPP + 5-FU ⇌ PPi + 5-Fluorouridine monophosphate in the cytosol. 5-fluorouridine monophosphate:diphosphate phospho-alpha-D-ribosyl-transferase (EC 2.4.2.10), encoded by 1590_._362_._peg_._1498.
- H2O + H+ + 5'-Deoxy-5-fluorocytidine ⇌ NH3 + Doxifluridine in the cytosol. 5'-deoxy-5-fluorocytidine aminohydrolase (EC 3.5.4.5), encoded by 1590_._362_._peg_._1565.

Styrene degradation
- H2O + Acrylamide → NH3 + Acrylate in the cytosol. AMID5 (EC 3.5.1.4), encoded by 1590_._362_._peg_._2464.

C5-Branched dibasic acid metabolism
- CO2 + 2-Oxobutyrate ⇌ H+ + Methyloxaloacetate in the cytosol. methyloxaloacetate carboxy-lyase (2-oxobutanoate-forming) (EC 4.1.1.3), encoded by 1590_._362_._peg_._1046.

Tyrosine metabolism
- O2 + 2 p-hydroxyphenylpyruvate ⇌ 2 CO2 + 2 4-Hydroxyphenylacetate in the cytosol. 4-Hydroxyphenylpyruvate:oxygen oxidoreductase (decarboxylating) (EC 1.2.3.13), encoded by 1590_._362_._peg_._1285 or 1590_._362_._peg_._1287 or 1590_._362_._peg_._638 or 1590_._362_._peg_._640 or 1590_._362_._peg_._689.
- NAD + 3,4-Dihydroxyphenylethyleneglycol ⇌ NADH + H+ + 3,4-Dihydroxymandelaldehyde in the cytosol. 3,4-Dihydroxyphenylethyleneglycol:NAD+ oxidoreductase (EC 1.1.1.1), encoded by 1590_._362_._peg_._1684 or 1590_._362_._peg_._1874 or 1590_._362_._peg_._1984 or 1590_._362_._peg_._219 or 1590_._362_._peg_._2697.

sedoheptulose bisphosphate bypass
- ATP + Sedoheptulose7-phosphate ⇌ ADP + H+ + Sedoheptulose 1,7-bisphosphate in the cytosol. ATP:Sedoheptulose 7-phosphate 1-phosphotransferase (EC 2.7.1.11), encoded by 1590_._362_._peg_._2371 or (1590_._362_._peg_._174 or 1590_._362_._peg_._604).

pentose phosphate pathway (oxidative branch) I
- NADP + D-glucose-6-phosphate ⇌ NADPH + H+ + 6-phospho-D-glucono-1-5-lactone in the cytosol. D-glucose-6-phosphate:NADP+ 1-oxidoreductase (EC 1.1.1.363, 1.1.1.49), encoded by 1590_._362_._peg_._729.

superpathway of pentose and pentitol degradation
- D-Arabinonate ⇌ H2O + 2-Dehydro-3-deoxy-D-xylonate in the cytosol. D-Arabinonate hydro-lyase (EC 4.2.1.5), encoded by 1590_._362_._peg_._377.

superpathway of ergosterol biosynthesis I
- NADP + 2 PPi + H+ + Supraene → NADPH + 2 Farnesyldiphosphate in the cytosol. Squalene synthase (EC 2.5.1.21), no gene assigned.

enterobacterial common antigen biosynthesis
- UDP-N-acetylglucosamine + Undecaprenylphosphate → UMP + Undecaprenyl diphospho N-acetyl-glucosamine in the cytosol. UDP-N-acetyl-D-glucosamine:undecaprenyl-phosphate N-acetyl-D-glucosamine phosphotransferase (EC 2.7.8.33), no gene assigned.

L-isoleucine degradation I
- NAD + CoA + 3MOP → NADH + CO2 + 2-Methylbutyryl-CoA in the cytosol. (S)-3-methyl-2-oxopentanoate:NAD+ 2-oxidoreductase (CoA-methylbutanoylating) (EC 1.2.1.-, 1.2.1.25), no gene assigned.

L-leucine degradation I
- NAD + CoA + 4MOP → NADH + CO2 + Isovaleryl-CoA in the cytosol. 4-methyl-2-oxopentanoate:NAD+ oxidoreductase (CoA-mehtylpropanoylating) (EC 1.2.1.25), no gene assigned.